Cardiolipin Biosynthesis CL(14:0/21:0/23:0/23:0) (SMP0276842)

Organism: Mus musculus
Category: Metabolite Pathway / Metabolic
Propagated by homology from SMP0202448

Summary
Cardiolipin (CL) is an important component of the inner mitochondrial membrane where it constitutes about 20% of the total lipid composition. It is essential for the optimal function of numerous enzymes that are involved in mitochondrial energy metabolism (Wikipedia). Cardiolipin biosynthesis occurs mainly in the mitochondria, but there also exists an alternative synthesis route for CDP-diacylglycerol that takes place in the endoplasmic reticulum. This second route may supplement this pathway. All membrane-localized enzymes are coloured dark green in the image. First, dihydroxyacetone phosphate (or glycerone phosphate) from glycolysis is used by the cytosolic enzyme glycerol-3-phosphate dehydrogenase [NAD(+)] to synthesize sn-glycerol 3-phosphate. Second, the mitochondrial outer membrane enzyme glycerol-3-phosphate acyltransferase esterifies an acyl-group to the sn-1 position of sn-glycerol 3-phosphate to form 1-acyl-sn-glycerol 3-phosphate (lysophosphatidic acid or LPA). Third, the enzyme 1-acyl-sn-glycerol-3-phosphate acyltransferase converts LPA into phosphatidic acid (PA or 1,2-diacyl-sn-glycerol 3-phosphate) by esterifying an acyl-group to the sn-2 position of the glycerol backbone. PA is then transferred to the inner mitochondrial membrane to continue cardiolipin synthesis. Fourth, magnesium-dependent phosphatidate cytidylyltransferase catalyzes the conversion of PA into CDP-diacylglycerol. Fifth, CDP-diacylglycerol--glycerol-3-phosphate 3-phosphatidyltransferase synthesizes phosphatidylglycerophosphate (PGP). Sixth, phosphatidylglycerophosphatase and protein-tyrosine phosphatase dephosphorylates PGP to form phosphatidylglycerol (PG). Last, cardiolipin synthase catalyzes the synthesis of cardiolipin by transferring a phosphatidyl group from a second CDP-diacylglycerol to PG. It requires a divalent metal cation cofactor.

References
PMID 3027100, PMID 3755721, PMID 3015943, PMID 1721057, PMID 16682971, PMID 16141072